Dermacoccus_nishinomiyaensis (opencobra/cobratoolbox): Exchange/demand reaction
Organism: Dermacoccus nishinomiyaensis
147 reactions and 105 genes.

1. DM atp(c) (DM_atp_c_)
   H2O + ATP -> H+ + ADP + phosphate  (cytosol)

2. DNA replication (dreplication)
   -> DNA replication  (cytosol)
   Genes: unknown gene and g.244937.CDS.1253 and g.244937.CDS.1141 and g.244937.CDS.1583 and g.244937.CDS.1398 and unknown gene and g.244937.CDS.2825 and (g.244937.CDS.1636 or g.244937.CDS.1506) and g.244937.CDS.2013 and g.244937.CDS.2265 and g.244937.CDS.1287 and g.244937.CDS.305 and g.244937.CDS.1620 and unknown gene and g.244937.CDS.1202 and g.244937.CDS.455 and g.244937.CDS.2453 and g.244937.CDS.1352 and (g.244937.CDS.1244 or g.244937.CDS.1867) and unknown gene and (g.244937.CDS.1819 or g.244937.CDS.907) and g.244937.CDS.442 and g.244937.CDS.132

3. Protein biosynthesis (pbiosynthesis)
   -> Protein biosynthesis  (cytosol)
   Genes: g.244937.CDS.183 and g.244937.CDS.2440 and g.244937.CDS.1223 and g.244937.CDS.2458 and g.244937.CDS.1230 and g.244937.CDS.1892 and g.244937.CDS.1185 and g.244937.CDS.454 and g.244937.CDS.35 and g.244937.CDS.1020 and g.244937.CDS.2652 and g.244937.CDS.2518 and g.244937.CDS.579 and g.244937.CDS.574 and g.244937.CDS.1641 and g.244937.CDS.818 and g.244937.CDS.120 and g.244937.CDS.879 and g.244937.CDS.558 and g.244937.CDS.321 and g.244937.CDS.181 and g.244937.CDS.426 and g.244937.CDS.1602 and g.244937.CDS.1327 and g.244937.CDS.250 and g.244937.CDS.664 and g.244937.CDS.1885 and g.244937.CDS.1269 and g.244937.CDS.43 and g.244937.CDS.1041 and g.244937.CDS.1798 and g.244937.CDS.1328 and g.244937.CDS.534 and g.244937.CDS.1769 and g.244937.CDS.2652 and g.244937.CDS.777 and g.244937.CDS.1722 and (g.244937.CDS.535 or g.244937.CDS.326) and g.244937.CDS.2772 and g.244937.CDS.322 and g.244937.CDS.1211 and g.244937.CDS.1035 and g.244937.CDS.456 and g.244937.CDS.428 and g.244937.CDS.1879 and g.244937.CDS.744 and unknown gene and g.244937.CDS.232 and g.244937.CDS.1688 and g.244937.CDS.1401 and unknown gene and g.244937.CDS.758 and g.244937.CDS.131 and g.244937.CDS.983 and g.244937.CDS.1544 and g.244937.CDS.827 and g.244937.CDS.858 and g.244937.CDS.9 and g.244937.CDS.623 and unknown gene and g.244937.CDS.1299 and g.244937.CDS.1108 and g.244937.CDS.609 and g.244937.CDS.1133 and g.244937.CDS.1504 and g.244937.CDS.28 and g.244937.CDS.273 and g.244937.CDS.65 and g.244937.CDS.95 and g.244937.CDS.494 and g.244937.CDS.138 and g.244937.CDS.308 and g.244937.CDS.542 and g.244937.CDS.375 and g.244937.CDS.2146 and g.244937.CDS.806 and g.244937.CDS.518

4. RNA transcription (rtranscription)
   -> RNA transcription  (cytosol)
   Genes: g.244937.CDS.702 and g.244937.CDS.1834 and g.244937.CDS.1843 and unknown gene and g.244937.CDS.437 and g.244937.CDS.511 and g.244937.CDS.1001 and unknown gene and g.244937.CDS.187 and unknown genes and g.244937.CDS.1911 and g.244937.CDS.857

Boundary reactions, cytosol, leaves the system: 5-Methylthio-D-ribose; L-homocysteine; Produced biomass.

Boundary reactions, cytosol, both ways: 4,5-dihydroxy-2,3-pentanedione.

Boundary reactions, extracellular space, both ways: 1,2-Diacyl-sn-glycerol (dioctadecanoyl, n-C18:0); meso-2,6-Diaminoheptanedioate; 2-Demethylmenaquinone 8; 2-Oxobutanoate; 3-methyl-2-oxopentanoate; 4-Aminobenzoate; 4-hydroxybenzoate; acetate; Adenine; D-alanine; L-alanine; L-asparagine; L-aspartate(1-); calcium(2+); L-cysteinylglycine; Choline; Chloride; Co2+; cytosine; Cu2+; L-cysteine; Cytidine; 2-deoxyadenosine; Deoxycytidine; Fe2+; Fe3+; Folate; Formate; D-Galactose; D-glucose; L-glutamine; L-glutamate(1-); Glycine; Glycerol; Glycerol 3-phosphate; Reduced glutathione; Guanine; proton; Water; Hydrogen sulfide; L-histidine; Hypoxanthine; L-isoleucine; potassium; L-leucine; L-lysinium(1+); Maltose; L-methionine; magnesium; Mn2+; Menaquinone 8; Sodium; Nicotinate; Nitrite; octadecenoate (n-C18:1); Ornithine; L-phenylalanine; Protoheme; hydrogenphosphate; L-proline; Pyridoxamine; Pyridoxal; Pyridoxine; Ubiquinone-8; L-serine; Siroheme; sulfate; Spermidine; Thiamin; L-threonine; Thymidine; L-tryptophan; L-tyrosine; uracil; L-valine; Zinc.

Boundary reactions, extracellular space, leaves the system: L-dopa; 5-hydroxy-L-tryptophan; L-cysteate(1-); acetaldehyde; L-alanyl-L-aspartate; L-alanyl-L-glutamine; L-alanyl-L-glutamate; L-alanylglycine; L-alanyl-L-histidine; L-alanyl-L-leucine; L-alanyl-L-threonine; Allantoin; arsenite; arsenate; butanesulfonate; Cadmium; carbon dioxide; dopaminium(1+); ethanesulfonate; glycolaldehyde; Glycyl-L-asparagine; Glycyl-L-aspartate; glycine betaine; Gly-Cys; Glycyl-L-glutamine; Glycyl-L-glutamate; Glycylleucine; Glycyl-L-methionine; Glycylphenylalanine; Glycylproline; Glycyl-L-tyrosine; hexanesulfonate; Hg2+; histamium; indole-3-acetate; Inosine; Isethionic acid; (S)-lactate; Maltohexaose; maltotriose; D-Methionine; L-methionyl-L-alanine; L-methionine-R-sulfoxide; L-Methionine Sulfoxide; 3-(n-Morpholino)Propanesulfonic Acid; methanesulfonate; Ammonium; nickel; Nitrate; O2; Lead; propionate; Diphosphate; D-serine; serotonin(1+); starch, structure 1 (1,6-{7[1,4-Glc], 4[1,4-Glc]}); starch, structure 2 (1,6-{2[1,4-Glc], [1,4-Glc]}); Succinate; sulfoacetate; Taurine; tryptaminium; tyraminium; Uridine.